blankName (saracardoso/Metabolic_Models): Folate metabolism
Organism: Homo sapiens
62 reactions and 18 genes.

- dihydrobiopterin + H+ + NADH <-> NAD+ + tetrahydrobiopterin in the cytosol. MAR03925 (EC 1.5.1.34), encoded by QDPR. PMID 7317032. KEGG R01793; MetaNetX MNXR107172, MNXR97436.
- folate + NADH <-> dihydrofolate + NAD+ in the cytosol. MAR04654 (EC 1.5.1.3), encoded by DHFR2 or DHFR. PMID 15153070, 1631094, 6882460. KEGG R02235; MetaNetX MNXR97399.
- dihydrofolate + H+ + NADH <-> NAD+ + THF in the cytosol. MAR04332 (EC 1.5.1.3), encoded by DHFR2 or DHFR. PMID 15153070, 1631094, 6882460. KEGG R00936; MetaNetX MNXR97402.
- formaldehyde + THF -> 5,10-methylene-THF + H2O in the cytosol. MAR03972, no gene assigned. KEGG R09093. Closed in the default model.
- 5,10-methenyl-THF + NADPH <-> 5,10-methylene-THF + NADP+ in the cytosol. MAR04442 (EC 1.5.1.5), encoded by MTHFD1. PMID 12937168, 14597174, 15033905, 16171773, 23838, 3053686, 8218174. KEGG R01220; MetaNetX MNXR101749.
- 5,10-methylene-THF + 2 H+ + NADPH -> 5-methyl-THF + NADP+ in the cytosol. MAR04446 (EC 1.5.1.20), encoded by MTHFR. PMID 7920641. KEGG R01224; MetaNetX MNXR101752. Closed in the default model.
- 5,10-methylene-THF + 2 H+ + NADH -> 5-methyl-THF + NAD+ in the cytosol. MAR04448 (EC 1.5.1.20), encoded by MTHFR. PMID 1119805, 2383427. KEGG R07168; MetaNetX MNXR101751. Closed in the default model.
- 5,10-methenyl-THF + NADH <-> 5,10-methylene-THF + NAD+ in the cytosol. MAR08144 (EC 1.5.1.5), encoded by MTHFD1. KEGG R01218; MetaNetX MNXR101750.
- dihydrofolate + H+ + NADPH <-> NADP+ + THF in the cytosol. MAR04333 (EC 1.5.1.3), encoded by DHFR2 or DHFR. PMID 15153070, 16171773, 1631094, 6882460, 962851. KEGG R00939; MetaNetX MNXR97401.
- ATP + formate + THF -> 10-formyl-THF + ADP + Pi in the cytosol. MAR04338 (EC 3.5.4.9, 6.3.4.3), encoded by MTHFD1. PMID 12024029, 16171773, 3053686. KEGG R00943; MetaNetX MNXR99672.
- 10-formyl-THF + H2O + NADP+ -> CO2 + H+ + NADPH + THF in the cytosol. MAR04336 (EC 1.5.1.6), encoded by ALDH1L2 or ALDH1L1. PMID 10204077, 12065246, 2733692, 3196754. KEGG R00941; MetaNetX MNXR99670. Closed in the default model.
- 4 ATP + 4 glutamate + THF -> 4 ADP + 4 H+ + pentaglutamyl-folate(THF) + 4 Pi in the cytosol. MAR08108 (EC 6.3.2.17), encoded by FPGS. MetaNetX MNXR99625.
- ATP + glutamate + pentaglutamyl-folate(THF) -> ADP + H+ + hexaglutamyl-folate(THF) + Pi in the cytosol. MAR08109 (EC 6.3.2.17), encoded by FPGS. MetaNetX MNXR99626.
- ATP + glutamate + hexaglutamyl-folate(THF) -> ADP + H+ + heptaglutamyl-folate(THF) + Pi in the cytosol. MAR08110 (EC 6.3.2.17), encoded by FPGS. MetaNetX MNXR99627.
- 10-formyl-THF + H+ <-> 5,10-methenyl-THF + H2O in the cytosol. MAR04503 (EC 3.5.4.9), encoded by MTHFD1. PMID 12937168, 16171773, 3053686. KEGG R01655; MetaNetX MNXR101748.
- 5,10-methenyl-THF + NH3 -> 5-formiminotetrahydrofolate + H+ in the cytosol. MAR03929 (EC 4.3.1.4), encoded by FTCD. PMID 10673422, 10773664, 14697341, 15272307, 7050870. KEGG R02302; MetaNetX MNXR99667. Closed in the default model.
- 10-formyl-THF + 4 ATP + 4 glutamate -> 10-formyl-THF-glu(5) + 4 ADP + 4 H+ + 4 Pi in the cytosol. MAR07908 (EC 6.3.2.17), encoded by FPGS. KEGG R01654; MetaNetX MNXR99631.
- 10-formyl-THF-glu(5) + ATP + glutamate -> 10-formyl-THF-glu(6) + ADP + H+ + Pi in the cytosol. MAR07910 (EC 6.3.2.17), encoded by FPGS. MetaNetX MNXR99632.
- 10-formyl-THF-glu(6) + ATP + glutamate -> 10-formyl-THF-glu(7) + ADP + H+ + Pi in the cytosol. MAR07912 (EC 6.3.2.17), encoded by FPGS. MetaNetX MNXR99624.
- folate + NADPH <-> dihydrofolate + NADP+ in the cytosol. MAR04655 (EC 1.5.1.3), encoded by DHFR2 or DHFR. PMID 15153070, 16171773, 1631094, 4396284, 6882460, 962851. KEGG R02236; MetaNetX MNXR97400.
- 4 ATP + dihydrofolate + 4 glutamate -> 4 ADP + 4 H+ + pentaglutamyl-folate(DHF) + 4 Pi in the cytosol. MAR08105 (EC 6.3.2.17), encoded by FPGS. MetaNetX MNXR99628.
- ATP + glutamate + pentaglutamyl-folate(DHF) -> ADP + H+ + hexaglutamyl-folate(DHF) + Pi in the cytosol. MAR08106 (EC 6.3.2.17), encoded by FPGS. MetaNetX MNXR99629.
- ATP + glutamate + hexaglutamyl-folate(DHF) -> ADP + H+ + heptaglutamyl-folate(DHF) + Pi in the cytosol. MAR08107 (EC 6.3.2.17), encoded by FPGS. MetaNetX MNXR99630.
- folate + NADPH -> dihydrofolate + NADP+ in the mitochondria. MAR04656 (EC 1.5.1.3), encoded by DHFR2 or DHFR. PMID 15153070, 16171773, 1631094, 4396284, 6882460, 962851. KEGG R02236; MetaNetX MNXR97400.
- dihydrofolate + H+ + NADPH <-> NADP+ + THF in the mitochondria. MAR04335 (EC 1.5.1.3), encoded by DHFR2 or DHFR. PMID 15153070, 16171773, 1631094, 6882460, 962851. KEGG R00939; MetaNetX MNXR97401.
- glycine + NAD+ + THF -> 5,10-methylene-THF + CO2 + H+ + NADH + NH3 in the mitochondria. MAR03923 (EC 1.8.1.4, 2.1.2.10), encoded by DLD and GCSH and AMT and GLDC. PMID 7916605. KEGG R01221; MetaNetX MNXR100330. Closed in the default model.
- 5,10-methenyl-THF + NADH <-> 5,10-methylene-THF + NAD+ in the mitochondria. MAR04440 (EC 1.5.1.15), encoded by MTHFD2 or MTHFD2L. PMID 12024029, 1392622, 16171773, 3258307, 8218174. KEGG R01218; MetaNetX MNXR101750.
- ATP + formate + THF -> 10-formyl-THF + ADP + Pi in the mitochondria. MAR04340 (EC 3.5.4.9, 6.3.4.3), encoded by MTHFD2 or MTHFD1L or MTHFD2L. PMID 12024029, 16171773, 3053686. KEGG R00943; MetaNetX MNXR99672. Closed in the default model.
- 10-formyl-THF + H+ <-> 5,10-methenyl-THF + H2O in the mitochondria. MAR04505 (EC 3.5.4.9), encoded by MTHFD2 or MTHFD1L or MTHFD2L. PMID 12937168, 16171773, 3053686. KEGG R01655; MetaNetX MNXR101748.
- 5,10-methenyl-THF + NADPH -> 5,10-methylene-THF + NADP+ in the mitochondria. MAR04444 (EC 1.5.1.5), encoded by MTHFD2 or MTHFD1 or MTHFD1L. PMID 12937168, 14597174, 15033905, 16171773, 23838, 3053686, 8218174. KEGG R01220; MetaNetX MNXR101749. Closed in the default model.
- 5,10-methenyl-THF + H2O -> 5-formyl-THF + H+ in the mitochondria. MAR04665 (EC 2.1.2.10), encoded by DLD and GCSH and AMT and GLDC. PMID 7916605. KEGG R02300; MetaNetX MNXR99614.
- 5-formyl-THF + ATP -> 5,10-methenyl-THF + ADP + Pi in the mitochondria. MAR04666 (EC 6.3.3.2), encoded by MTHFS. PMID 12207015, 12764149, 8522195. KEGG R02301; MetaNetX MNXR99668.
- 10-formyl-THF + 4 ATP + 4 glutamate -> 10-formyl-THF-glu(5) + 4 ADP + 4 H+ + 4 Pi in the mitochondria. MAR07909 (EC 6.3.2.17), encoded by FPGS. KEGG R01654; MetaNetX MNXR99631.
- 10-formyl-THF-glu(5) + ATP + glutamate -> 10-formyl-THF-glu(6) + ADP + H+ + Pi in the mitochondria. MAR07911 (EC 6.3.2.17), encoded by FPGS. MetaNetX MNXR99632.
- 10-formyl-THF-glu(6) + ATP + glutamate -> 10-formyl-THF-glu(7) + ADP + H+ + Pi in the mitochondria. MAR07913 (EC 6.3.2.17), encoded by FPGS. MetaNetX MNXR99646.
- 4 ATP + 4 glutamate + THF -> 4 ADP + 4 H+ + pentaglutamyl-folate(THF) + 4 Pi in the mitochondria. MAR08115 (EC 6.3.2.17), encoded by FPGS. MetaNetX MNXR99646.
- ATP + glutamate + pentaglutamyl-folate(THF) -> ADP + H+ + hexaglutamyl-folate(THF) + Pi in the mitochondria. MAR08116 (EC 6.3.2.17), encoded by FPGS. MetaNetX MNXR99626.
- ATP + glutamate + hexaglutamyl-folate(THF) -> ADP + H+ + heptaglutamyl-folate(THF) + Pi in the mitochondria. MAR08117 (EC 6.3.2.17), encoded by FPGS. MetaNetX MNXR99627.
- 4 ATP + dihydrofolate + 4 glutamate -> 4 ADP + 4 H+ + pentaglutamyl-folate(DHF) + 4 Pi in the mitochondria. MAR08112 (EC 6.3.2.17), encoded by FPGS. MetaNetX MNXR99628.
- ATP + glutamate + pentaglutamyl-folate(DHF) -> ADP + H+ + hexaglutamyl-folate(DHF) + Pi in the mitochondria. MAR08113 (EC 6.3.2.17), encoded by FPGS. MetaNetX MNXR99629.
- ATP + glutamate + hexaglutamyl-folate(DHF) -> ADP + H+ + heptaglutamyl-folate(DHF) + Pi in the mitochondria. MAR08114 (EC 6.3.2.17), encoded by FPGS. MetaNetX MNXR99630.
- 5-formyl-THF + glutamate -> H+ + THF + N-formyl-L-glutamate in the cytosol. MAR09726 (EC 2.1.2.5), encoded by FTCD. KEGG R03189; MetaNetX MNXR100282. Closed in the default model.
- 10-formyl-THF-glu(7) + H2O -> 10-formyl-THF-glu(6) + glutamate in the extracellular. MAR07922 (EC 3.4.19.9), encoded by GGH. Closed in the default model.
- 10-formyl-THF-glu(6) + H2O -> 10-formyl-THF-glu(5) + glutamate in the extracellular. MAR07921 (EC 3.4.19.9), encoded by GGH. Closed in the default model.
- 10-formyl-THF-glu(5) + 4 H2O -> 10-formyl-THF + 4 glutamate in the extracellular. MAR07920 (EC 3.4.19.9), encoded by GGH. Closed in the default model.
- 10-formyl-THF-glu(7) + H2O -> 10-formyl-THF-glu(6) + glutamate in the lysosome. MAR07925 (EC 3.4.19.9), encoded by GGH.
- 10-formyl-THF-glu(6) + H2O -> 10-formyl-THF-glu(5) + glutamate in the lysosome. MAR07919 (EC 3.4.19.9), encoded by GGH.
- 10-formyl-THF-glu(5) + 4 H2O -> 10-formyl-THF + 4 glutamate in the lysosome. MAR07916 (EC 3.4.19.9), encoded by GGH.
- H2O + heptaglutamyl-folate(DHF) -> glutamate + hexaglutamyl-folate(DHF) in the extracellular. MAR08139 (EC 3.4.19.9), encoded by GGH.
- H2O + hexaglutamyl-folate(DHF) -> glutamate + pentaglutamyl-folate(DHF) in the extracellular. MAR08135 (EC 3.4.19.9), encoded by GGH. Closed in the default model.
- 4 H2O + pentaglutamyl-folate(DHF) -> dihydrofolate + 4 glutamate in the extracellular. MAR08129 (EC 3.4.19.9), encoded by GGH.
- H2O + heptaglutamyl-folate(DHF) -> glutamate + hexaglutamyl-folate(DHF) in the lysosome. MAR08140 (EC 3.4.19.9), encoded by GGH.
- H2O + hexaglutamyl-folate(DHF) -> glutamate + pentaglutamyl-folate(DHF) in the lysosome. MAR08136 (EC 3.4.19.9), encoded by GGH.
- 4 H2O + pentaglutamyl-folate(DHF) -> dihydrofolate + 4 glutamate in the lysosome. MAR08130 (EC 3.4.19.9), encoded by GGH.
- H2O + heptaglutamyl-folate(THF) -> glutamate + hexaglutamyl-folate(THF) in the extracellular. MAR08141 (EC 3.4.19.9), encoded by GGH. Closed in the default model.
- H2O + hexaglutamyl-folate(THF) -> glutamate + pentaglutamyl-folate(THF) in the extracellular. MAR08137 (EC 3.4.19.9), encoded by GGH. Closed in the default model.
- 4 H2O + pentaglutamyl-folate(THF) -> 4 glutamate + THF in the extracellular. MAR08132 (EC 3.4.19.9), encoded by GGH. KEGG R04242. Closed in the default model.
- H2O + heptaglutamyl-folate(THF) -> glutamate + hexaglutamyl-folate(THF) in the lysosome. MAR08142 (EC 3.4.19.9), encoded by GGH.
- H2O + hexaglutamyl-folate(THF) -> glutamate + pentaglutamyl-folate(THF) in the lysosome. MAR08138 (EC 3.4.19.9), encoded by GGH.
- 4 H2O + pentaglutamyl-folate(THF) -> 4 glutamate + THF in the lysosome. MAR08133 (EC 3.4.19.9), encoded by GGH. KEGG R04242.
- 5-formyl-THF + ATP -> 5,10-methenyl-THF + ADP + Pi in the cytosol. MAR08143 (EC 6.3.3.2), encoded by MTHFS. KEGG R02301; MetaNetX MNXR99672.
- formate + NAD+ -> CO2 + NADH in the cytosol. MAR08758 (EC 1.5.1.6), encoded by ALDH1L2 or ALDH1L1. Rhea 15986, 15985; KEGG R00519; MetaNetX MNXR99501. Closed in the default model.

Genes: DLD, GCSH, AMT, GLDC, QDPR, FTCD, DHFR2, DHFR, ALDH1L2, ALDH1L1, MTHFD1, MTHFD2, MTHFD1L, MTHFD2L, MTHFR, MTHFS, FPGS, GGH